Cardiolipin Biosynthesis CL(14:0/20:2(11Z,14Z)/20:3(11Z,14Z,17Z)/20:2(11Z,14Z)) (SMP0201781, PW203474)

Organism: Homo sapiens
Category: Metabolite Pathway / Metabolic

Description
Cardiolipin (CL) is an important component of the inner mitochondrial membrane where it constitutes about 20% of the total lipid composition. It is essential for the optimal function of numerous enzymes that are involved in mitochondrial energy metabolism (Wikipedia). Cardiolipin biosynthesis occurs mainly in the mitochondria, but there also exists an alternative synthesis route for CDP-diacylglycerol that takes place in the endoplasmic reticulum. This second route may supplement this pathway. All membrane-localized enzymes are coloured dark green in the image. First, dihydroxyacetone phosphate (or glycerone phosphate) from glycolysis is used by the cytosolic enzyme glycerol-3-phosphate dehydrogenase [NAD(+)] to synthesize sn-glycerol 3-phosphate. Second, the mitochondrial outer membrane enzyme glycerol-3-phosphate acyltransferase esterifies an acyl-group to the sn-1 position of sn-glycerol 3-phosphate to form 1-acyl-sn-glycerol 3-phosphate (lysophosphatidic acid or LPA). Third, the enzyme 1-acyl-sn-glycerol-3-phosphate acyltransferase converts LPA into phosphatidic acid (PA or 1,2-diacyl-sn-glycerol 3-phosphate) by esterifying an acyl-group to the sn-2 position of the glycerol backbone. PA is then transferred to the inner mitochondrial membrane to continue cardiolipin synthesis. Fourth, magnesium-dependent phosphatidate cytidylyltransferase catalyzes the conversion of PA into CDP-diacylglycerol. Fifth, CDP-diacylglycerol--glycerol-3-phosphate 3-phosphatidyltransferase synthesizes phosphatidylglycerophosphate (PGP). Sixth, phosphatidylglycerophosphatase and protein-tyrosine phosphatase dephosphorylates PGP to form phosphatidylglycerol (PG). Last, cardiolipin synthase catalyzes the synthesis of cardiolipin by transferring a phosphatidyl group from a second CDP-diacylglycerol to PG. It requires a divalent metal cation cofactor.

Proteins
Glycerol-3-phosphate dehydrogenase [NAD(+)], cytoplasmic (GPD1, P21695); 1-Acyl-sn-glycerol-3-phosphate acyltransferase epsilon (AGPAT5, Q9NUQ2); Phosphatidate cytidylyltransferase 2 (CDS2, O95674); CDP-diacylglycerol--glycerol-3-phosphate 3-phosphatidyltransferase, mitochondrial (PGS1, Q32NB8); Phosphatidylglycerophosphatase and protein-tyrosine phosphatase 1 (PTPMT1, Q8WUK0); Cardiolipin synthase (CRLS1, Q9UJA2); Glycerol-3-phosphate acyltransferase

Genes in the diagram
GPAM

Metabolites
Coenzyme A; Cytidine monophosphate; Cytidine triphosphate; Dihydroxyacetone phosphate; Eicosadienoyl-CoA; Glycerol 3-phosphate; Hydrogen Ion; LysoPA(14:0/0:0); NAD; NADH; PA(14:0/20:2(11Z,14Z)); PG(16:0/16:0); Phosphate; Pyrophosphate; Tetradecanoyl-CoA ; Water

Reactions among these elements
1. Dihydroxyacetone phosphate + NADH => Glycerol 3-phosphate + NAD; catalyst: Glycerol-3-phosphate dehydrogenase [NAD(+)], cytoplasmic (GPD1)
2. Tetradecanoyl-CoA  + Glycerol 3-phosphate => Coenzyme A + LysoPA(14:0/0:0); catalyst: Glycerol-3-phosphate acyltransferase (GPAM), glycerol-3-phosphate acyltransferase
3. LysoPA(14:0/0:0) + Eicosadienoyl-CoA => Coenzyme A + PA(14:0/20:2(11Z,14Z)); catalyst: 1-Acyl-sn-glycerol-3-phosphate acyltransferase epsilon

References
PMID 16678169, PMID 21173190, PMID 22409430, PMID 16460752, PMID 24549054, PMID 7772607, PMID 14702039, PMID 17974005